Aminobenzoate degradation - Nitratidesulfovibrio vulgaris RCH1
KEGG pathway dvg00627
Organism: Nitratidesulfovibrio vulgaris RCH1 (Prokaryotes > Bacteria > Thermodesulfobacteriota > Nitratidesulfovibrio)
The steps and any description are KEGG's general ones. This genome's genes are matched to them by orthology.
Class: Metabolism > Xenobiotics biodegradation and metabolism

## Reactions
* Benzoyl phosphate => Benzoate. Benzoyl phosphate + H2O <=> Benzoate + Orthophosphate (R01421, EC 3.6.1.7). Catalysed by acylphosphatase: Deval_1100.
* Phenol => 4-Hydroxybenzoate. 4-Hydroxybenzoate <=> Phenol + CO2 (R01238, EC 4.1.1.61). Catalysed by flavin prenyltransferase: Deval_3056.
